AGORA2 Escherichia coli MS 84 1: Plant polysaccharide degradation
Organism: Escherichia coli MS 84 1
6 reactions and 8 genes.

1. UDP-apiose:apigenin 7-O-beta-D-glucoside 2-O-beta-D-apiofuranosyltransferase (ABGAFT)
   Apigenin 7-O-beta-D-glucoside + UDP-apiose ⇌ Apigenin 7-O-[beta-D-apiosyl-(1->2)-beta-D-glucoside] + H+ + UDP  (cytosol)
   Genes: HMPREF9536_RS18525

2. ATP:L-arabinose 1-phosphotransferase (ARABPT)
   L-arabinose + ATP ⇌ ADP + beta-L-Arabinose 1-phosphate  (cytosol)
   Genes: HMPREF9536_RS07000 or WP_000144072.1

3. a-galactosidase (melibiose) (GALS3), EC 3.2.1.22
   H2O + Melibiose → D-Galactose + D-glucose  (cytosol)
   Genes: HMPREF9536_RS06125
   MetaNetX MNXR93706

4. a-galactosidase (stachyose) (STYSGH), EC 3.2.1.22
   H2O + Stachyose ⇌ D-Galactose + Raffinose  (cytosol)
   Genes: HMPREF9536_RS06125
   MetaNetX MNXR35877

5. Raffinose galactohydrolase (RAFGH), EC 3.2.1.22
   H2O + Raffinose → D-Galactose + Sucrose  (cytosol)
   Genes: HMPREF9536_RS06125
   MetaNetX MNXR32322

6. sucrose hydrolyzing enzyme (SUCR), EC 3.2.1.26
   H2O + Sucrose → D-Fructose + D-glucose  (cytosol)
   Genes: WP_000649007.1 or WP_000366210.1 or HMPREF9536_RS03820 or HMPREF9536_RS12705
   MetaNetX MNXR93687

Genes: HMPREF9536_RS18525, HMPREF9536_RS07000, WP_000144072.1, HMPREF9536_RS06125, WP_000649007.1, WP_000366210.1, HMPREF9536_RS03820, HMPREF9536_RS12705